One subsystem of AGORA2 Streptococcus pneumoniae SP3 BS71, a genome-scale metabolic model of Streptococcus pneumoniae SP3 BS71, version 2.01: 9 reactions and 11 genes.

- Adenylyl-[ThiS protein] + S-sulfanylcysteine-[IscS protein] + NADPH <-> AMP + HS-[IscS protein] + NADP+ + Thiocarboxy-[ThiS protein] in the cytosol. tRNA uracil 4-sulfurtransferase, encoded by 406556.6.1033_15.peg.
- ATP + L-cysteine + 1-deoxy-D-xylulose 5-phosphate + L-tyrosine -> 4-Hydroxy-benzyl alcohol + 4-Methyl-5-(2-phosphoethyl)-thiazole + L-alanine + AMP + CO2 + H2O + H+ + Diphosphate in the cytosol. thiazole phosphate synthesis, encoded by unknown genes and CGSSP3BS71_RS19495 and unknown gene.
- 2-Methyl-4-amino-5-hydroxymethylpyrimidine diphosphate + 4-Methyl-5-(2-phosphoethyl)-thiazole + H+ -> Diphosphate + Thiamin monophosphate in the cytosol. thiamine-phosphate diphosphorylase (EC 2.5.1.3), encoded by CGSSP3BS71_RS20435.
- 2-Methyl-4-amino-5-hydroxymethylpyrimidine diphosphate + 4-Methyl-5-[2-(phosphonooxy)ethyl]-1,3-thiazole-2-carboxylate + 2 H+ <-> CO2 + Diphosphate + Thiamin monophosphate in the cytosol. Thiamine-phosphate diphosphorylase, encoded by 406556.6.1642_5.peg or 406556.6.1649_5.peg.
- ATP + Thiamin -> AMP + H+ + Thiamine diphosphate in the cytosol. Thiamin Pyrophosphokinase (Ec 2.7.6.2), encoded by CGSSP3BS71_RS21420.
- H2O + Thiamin -> 4-Amino-5-hydroxymethyl-2-methylpyrimidine + 4-Methyl-5-(2-hydroxyethyl)-thiazole + H+ in the cytosol. thiaminase (EC 3.5.99.2), encoded by CGSSP3BS71_RS20420.
- 4-Amino-5-hydroxymethyl-2-methylpyrimidine + ATP -> 4-Amino-2-methyl-5-phosphomethylpyrimidine + ADP + H+ in the cytosol. hydroxymethylpyrimidine kinase (ATP) (EC 2.7.1.49), encoded by CGSSP3BS71_RS20440.
- 4-Amino-2-methyl-5-phosphomethylpyrimidine + ATP -> 2-Methyl-4-amino-5-hydroxymethylpyrimidine diphosphate + ADP in the cytosol. phosphomethylpyrimidine kinase (EC 2.7.4.7), encoded by 406556.6.1650_18.peg.
- 4-Methyl-5-(2-hydroxyethyl)-thiazole + ATP -> 4-Methyl-5-(2-phosphoethyl)-thiazole + ADP + H+ in the cytosol. hydroxyethylthiazole kinase (EC 2.7.1.50), encoded by CGSSP3BS71_RS20395 or CGSSP3BS71_RS20430.

Genes: CGSSP3BS71_RS20395, CGSSP3BS71_RS20430, CGSSP3BS71_RS20440, 406556.6.1650_18.peg, 406556.6.1033_15.peg, CGSSP3BS71_RS19495, CGSSP3BS71_RS21420, CGSSP3BS71_RS20420, CGSSP3BS71_RS20435, 406556.6.1642_5.peg, 406556.6.1649_5.peg

Subsystem: Thiamine metabolism